One subsystem of AC (cumbof/muODE), a genome-scale metabolic model of an organism or community that the file does not name: 9 reactions and 8 genes.

1. 4-hydroxybenzaldehyde:NAD+ oxidoreductase, EC 1.2.1.28
   H2O + NAD + p-Hydroxybenzaldehyde <-> 2 H+ + NADH + 4-Hydroxybenzoate  (cytosol)
   Genes: CP102254_1_1737 or CP102254_1_1809

2. Benzaldehyde:NAD+ oxidoreductase, EC 1.2.1.28
   H2O + NAD + Benzaldehyde <-> 2 H+ + NADH + Benzoate  (cytosol)
   Genes: CP102254_1_1737

3. Phenylethylalcohol:NAD+ oxidoreductase, EC 1.1.1.1
   NAD + 2-phenylethanol <-> H+ + NADH + alpha-Tolualdehyde  (cytosol)
   Genes: CP102254_1_1132 or CP102254_1_1428 or CP102254_1_157 or CP102254_1_2077 or CP102254_1_2366 or CP102254_1_777

4. 4-Hydroxyphenylethanol:NAD+ oxidoreductase, EC 1.1.1.1
   NAD + Tyrosol <-> H+ + NADH + 4-Hydroxyphenylacetaldehyde  (cytosol)
   Genes: CP102254_1_1132 or CP102254_1_1428 or CP102254_1_157 or CP102254_1_2077 or CP102254_1_2366 or CP102254_1_777

5. p-Methylbenzaldehyde:NADP+ oxidoreductase, EC 1.2.1.7
   H2O + NADP + p-Tolualdehyde <-> 2 H+ + NADPH + Toluate  (cytosol)
   Genes: CP102254_1_1737

6. rxn03934, EC 1.2.1.7
   H2O + NADP + o-Tolualdehyde <-> 2 H+ + NADPH + o-Toluate  (cytosol)
   Genes: CP102254_1_1737

7. rxn03935, EC 1.2.1.7
   H2O + NADP + m-Tolualdehyde <-> 2 H+ + NADPH + m-toluate  (cytosol)
   Genes: CP102254_1_1737

8. Benzaldehyde dehydrogenase, EC 1.2.1.7
   H2O + NAD + m-Tolualdehyde <-> 2 H+ + NADH + m-toluate  (cytosol)
   Genes: CP102254_1_1737

9. 3-hydroxybenzaldehyde:NAD+ oxidoreductase, EC 1.2.1.28
   H2O + NAD + 3-Hydroxybenzaldehyde <-> 2 H+ + NADH + 3-Hydroxybenzoate  (cytosol)
   Genes: CP102254_1_1737 or CP102254_1_1809

Subsystem: 1,3-dimethylbenzene degradation to 3-methylbenzoate